KBase model GCF_000284615.1: Glycerolipid metabolism
Organism: Marinobacter nauticus ATCC 49840
3 reactions and 9 genes.
The model file names no subsystems; reactions are grouped by the subsystem or pathway that their identifiers have in BiGG, VMH, KEGG or MetaCyc, so a group may be only a fragment of its pathway.

- ATP + Glycerol ⇌ ADP + H+ + Glycerol-3-phosphate in the cytosol. ATP:glycerol 3-phosphotransferase (EC 2.7.1.30), encoded by MARHY_RS09715 and glpK. KEGG R00847.
- NAD + Glycerol ⇌ NADH + H+ + D-Glyceraldehyde in the cytosol. Glycerol:NAD+ oxidoreductase (EC 1.1.1.-, 1.1.1.1, 1.1.1.21), encoded by ercA and MARHY_RS09560 and MARHY_RS05180 and MARHY_RS13910. KEGG R01036.
- H2O + NAD + D-Glyceraldehyde → NADH + 2 H+ + Glycerate in the cytosol. D-Glyceraldehyde:NAD+ oxidoreductase (EC 1.2.1.3), encoded by MARHY_RS13580 and exaC and MARHY_RS16550. KEGG R01752.